Lysine degradation in an organism or community that the file does not name
Subsystem of 1496.5988.PATRIC.KEGGprot.bhi (csbl/cdifficile_diet_interactions), a genome-scale metabolic model of an organism or community that the file does not name. It holds 4 reactions and 4 genes.
The model file names no subsystems; reactions are grouped by the subsystem or pathway that their identifiers have in BiGG, VMH, KEGG or MetaCyc, so a group may be only a fragment of its pathway.
Gene identifiers with a prefix, such as cdc:CD196_2518, appear to be sequence matches in KEGG and can belong to other species.

- Acetoacetate + Butyryl-CoA <=> Butyrate + Acetoacetyl-CoA in the cytosol. Butanoyl-CoA:acetoacetate CoA-transferase (EC 2.8.3.9), encoded by cdc:CD196_2518 or cdf:CD630_26780.
- L-Lysine <=> L-beta-Lysine in the cytosol. L-Lysine 2,3-aminomutase (EC 5.4.3.2), encoded by tli:Tlie_1391.
- 2,5-Diaminohexanoate + H2O + NAD <=> 2-Amino-5-oxohexanoate + NADH + NH3 + H+ in the cytosol. 2,5-Diaminohexanoate:NAD+ oxidoreductase (deaminating) (EC 1.4.1.12), encoded by cdf:CD630_04420.
- H2O + NADP + 2,5-Diaminohexanoate <=> NADPH + NH3 + H+ + 2-Amino-5-oxohexanoate in the cytosol. 2,5-Diaminohexanoate:NADP+ oxidoreductase (deaminating) (EC 1.4.1.12), encoded by cdf:CD630_04420.